AGORA2 Streptococcus mutans TCI 191, a genome-scale metabolic model of Streptococcus mutans TCI 191: subsystems with one or two reactions

- 2-Hydroxymuconate <-> 4-Oxalocrotonate in the cytosol. 4-oxalocrotonate tautomerase (EC 5.3.2.6), encoded by K9I_RS0104730.
- 2-Carboxy-2,5-dihydro-5-oxofuran-2-acetate + H+ -> 5-Oxo-4,5-dihydrofuran-2-acetate + CO2 in the cytosol. 4-carboxymuconolactone decarboxylase (EC 4.1.1.44), encoded by K9I_RS0102945 or WP_019313114.1.
Subsystem: Benzoate degradation

- ATP + Dimethylallyl diphosphate + H+ <-> Isopentenyladenosine-5-triphosphate + Diphosphate in the cytosol. 2-Isopentenyl-diphosphate:ATP delta2-isopentenyltransferase, encoded by WP_002268764.1 or K9I_RS0104170.
- ADP + Dimethylallyl diphosphate + H+ <-> Isopnetenyladenosine-5-diphosphate + Diphosphate in the cytosol. 2-Isopentenyl-diphosphate:ADP delta2-isopentenyltransferase, encoded by WP_002268764.1 or K9I_RS0104170.
Subsystem: Zeatin biosynthesis

- Acetyl-CoA + cortisol <-> CoA + Hydrocortisone acetate in the cytosol. Acetyl-CoA:cortisol O-acetyltransferase, encoded by WP_002265713.1.
Subsystem: Steroid metabolism

- 8-Amino-7-oxononanoate + S-Adenosyl-L-methionine <-> S-Adenosyl-4-methylthio-2-oxobutanoate + 7,8-Diaminononanoate in the cytosol. adenosylmethionine-8-amino-7-oxononanoate transaminase (EC 2.6.1.62), encoded by K9I_RS0101560.
- Holocarboxylase (biotin covalent bound to Lys residue of apoC) + ATP + Bicarbonate -> ADP + Carboxybiotin-carboxyl-carrier protein + H+ + phosphate in the cytosol. biotin-carboxyl-carrier-protein:carbon-dioxide ligase (ADP-forming), encoded by (K9I_RS0106815 and K9I_RS0107550 and K9I_RS0107560 and unknown gene) or WP_019313010.1.
Subsystem: Biotin metabolism

- Biuret + H2O <-> Allophanate + Ammonium in the cytosol. biuret amidohydrolase, encoded by WP_002263599.1 or K9I_RS0100625.
- Biuret + H2O + H+ <-> CO2 + Ammonium + Urea in the cytosol. Biuret amidohydrolase, encoded by WP_002263599.1 or K9I_RS0100625.
Subsystem: Atrazine degradation

- Benzamide + H2O -> benzoate + Ammonium in the cytosol. Acylamide aminohydrolase (EC 3.5.1.4), encoded by K9I_RS0108350.
Subsystem: Aminobenzoate degradation

- (3S)-Citryl-CoA <-> Acetyl-CoA + H+ + Oxaloacetate in the cytosol. (3S)-citryl-CoA oxaloacetate-lyase (acetyl-CoA-forming), encoded by WP_019313385.1.
- 2-Oxobutanoate + CO2 <-> H+ + Methyloxaloacetate in the cytosol. methyloxaloacetate carboxy-lyase (2-oxobutanoate-forming), encoded by WP_018110226.1 or K9I_RS0104030.
Subsystem: C5-branched dibasic acid metabolism

- 4-Methylmuconolactone <-> 3-Methylmuconolactone in the cytosol. 4-Carboxymethyl-4-methylbut-2-en-1,4-olide methylmutase, encoded by WP_002277236.1.
Subsystem: Toluene degradation

- hydroxymethylglutathione + NAD+ <-> S-formylglutathionate(1-) + H+ + NADH in the cytosol. formaldehyde dehydrogenase (EC 1.1.1, 1.1.1.284), encoded by K9I_RS0100520.
- S-(hydroxymethyl)glutathione(1-) + NADP+ <-> S-formylglutathionate(1-) + H+ + NADPH in the cytosol. S-(hydroxymethyl)glutathione:NADP+ oxidoreductase (EC 1.1.1.284), encoded by K9I_RS0100520.
Subsystem: Methane metabolism

- Glycodeoxycholic Acid + H2O -> deoxycholic acid + Glycine + H+ in the extracellular space. Glycodeoxycholate hydrolysis by bile salt hydrolase (EC 3.5.1.24), encoded by K9I_RS0102955 or WP_002269227.1.
- H2O + Taurodeoxycholic acid -> deoxycholic acid + Taurine in the extracellular space. Taurodeoxycholate hydrolysis by bile salt hydrolase (EC 3.5.1.24), encoded by K9I_RS0102955 or WP_002269227.1.
Subsystem: Bile acid metabolism

- L-Glutamyl-tRNA(Glu) + H+ + NADPH -> L-Glutamate 1-semialdehyde + NADP+ + tRNA (Glu) in the cytosol. glutamyl-tRNA reductase (EC 1.2.1.70), no gene assigned.
- ATP + L-glutamate + tRNA (Glu) -> AMP + L-Glutamyl-tRNA(Glu) + Diphosphate in the cytosol. Glutamyl-tRNA synthetase (EC 6.1.1.17), encoded by WP_019313444.1 or K9I_RS0101350.
Subsystem: tRNA Charging

- H2O + NAD+ + trans-Citral <-> Geranic acid + 2 H+ + NADH in the cytosol. geranial:NAD+ oxidoreductase, encoded by WP_002264294.1 or K9I_RS0104260.
Subsystem: Geraniol degradation

- H2O + Isochorismate -> 2,3-Dihydro-2,3-dihydroxybenzoate + Pyruvate in the cytosol. isochorismatase (EC 3.3.2.1), encoded by I6L88_RS00675.
Subsystem: Biosynthesis of siderophore group nonribosomal peptides

- Protein serine <-> [Protein]-D-serine in the cytosol. [Protein]-L-serine epimerase, encoded by racE or K9I_RS0107470.
- ATP + Protein histidine -> ADP + H+ + Protein N-pros-phosphohistidine in the cytosol. ATP:protein-L-histidine N(pi)-phosphotransferase, encoded by K9I_RS0108540 or I6L88_RS00060 or WP_032506291.1 or K9I_RS01000000109605.
Subsystem: Histone phosphorylation

- cis-2-Methyl-5-isopropylhexa-2,5-dienal + H2O + NAD+ <-> cis-2-Methyl-5-isopropylhexa-2,5-dienoic acid + 2 H+ + NADH in the cytosol. cis-2-Methyl-5-isopropylhexa-2,5-dienal dehydrogenase, encoded by WP_002264294.1 or K9I_RS0104260.
- H2O + NAD+ + trans-2-Methyl-5-isopropylhexa-2,5-dienal <-> 2 H+ + NADH + trans-2-Methyl-5-isopropylhexa-2,5-dienoic acid in the cytosol. trans-2-Methyl-5-isopropylhexa-2,5-dienal dehydrogenase, encoded by WP_002264294.1 or K9I_RS0104260.
Subsystem: Limonene and pinene degradation

- H2O + N-Methyl-2-oxoglutaramate <-> 2-Oxoglutarate + methylammonium in the cytosol. N-Methyl-2-oxoglutaramate methylamidohydrolase, encoded by WP_002274595.1 or K9I_RS0103025.
Subsystem: Primary amine metabolism

- (Z)-Phenylacetaldehyde oxime <-> Benzyl cyanide + H2O in the cytosol. (Z)-phenylacetaldehyde-oxime hydro-lyase, encoded by WP_002264942.1 or K9I_RS0107920.
Subsystem: Cyanoamino acid metabolism

- H2O + Diphosphate -> H+ + 2 phosphate in the cytosol. Inorganic Diphosphatase (EC 3.6.1.1), encoded by K9I_RS0107320 or I6L88_RS01335.
Subsystem: Oxidative phosphorylation

- ATP + Lipoate <-> lipoyl-AMP(1-) + Diphosphate in the cytosol. RE1944 (EC 2.3.1.65), encoded by K9I_RS0100570.
Subsystem: Lipoate metabolism

- H2O + Sedoheptulose 1,7-bisphosphate -> phosphate + Sedoheptulose 7-phosphate in the cytosol. Sedoheptulose 1,7-bisphosphate 1-phosphohydrolase, encoded by K9I_RS0106375.
Subsystem: Carbon fixation in photosynthetic organisms

- H2O + Se-Adenosylselenohomocysteine -> Adenosine + Selenohomocysteine in the cytosol. Se-Adenosylselenohomocysteine Hydrolase (EC 3.3.1.1), encoded by I6L88_RS00675.
Subsystem: Selenoamino acid metabolism

- 2 H+ + 2 superoxide -> Hydrogen peroxide + O2 in the cytosol. Superoxide Dismutase (EC 1.15.1.1), encoded by K9I_RS0102710.
- Hydrogen peroxide + Reduced thioredoxin -> 2 H2O + Oxidized thioredoxin in the cytosol. hydrogen peroxide reductase (thioredoxin) (EC 1.11.1.7), encoded by WP_019313262.1 or K9I_RS0108080.
Subsystem: ROS detoxification

- H2O + Hypotaurine + NAD+ <-> H+ + NADH + Taurine in the cytosol. Hypotaurine:NAD+ Oxidoreductase, encoded by WP_002297999.1.
- L-arginine + Taurine <-> Ornithine + Taurocyamine in the cytosol. L-arginine:taurine amidinotransferase, encoded by K9I_RS0102095.
Subsystem: Taurine and hypotaurine metabolism

- ATP + Dephospho-CoA + H+ <-> Adenine + 2-(5-triphosphoribosyl)-3-dephospho-CoA in the cytosol. triphosphoribosyl-dephospho-CoA synthase, encoded by WP_002275750.1 or WP_025988626.1 or K9I_RS0107260 or K9I_RS0103685.
Subsystem: Others

- N-[(R)-pantothenoyl]-L-cysteinate + ATP <-> N-((R)-4-Phosphopantothenoyl)-L-cysteine + ADP + H+ in the cytosol. ATP:Pantothenate 4-Phosphotransferase (EC 2.7.1.33), encoded by K9I_RS0104910.
Subsystem: CoA catabolism

- NAD+ + 5beta-cholestane-3alpha,7alpha,26-triol <-> H+ + NADH + 3alpha,7alpha-dihydroxy-5beta-cholestan-26-al in the cytosol. Alcohol Dehydrogenase Bile Acid Biosynthesis, encoded by K9I_RS0100640 or K9I_RS0108075.
Subsystem: Bile acid synthesis